# De Novo Triacylglycerol Biosynthesis TG(a-25:0/i-24:0/16:0) (SMP0147294)

Organism: Mus musculus
Category: Metabolite Pathway / Metabolic

## Description
A triglyceride (TG, triacylglycerol, TAG, or triacylglyceride) is an ester derived from glycerol and three fatty acids. Triglycerides are the main constituents of body fat in humans and other animals, as well as vegetable fat. They are also present in the blood to enable the bidirectional transference of adipose fat and blood glucose from the liver, and are a major component of human skin oils. (Wikipedia) De novo biosynthesis of triglycerides is also known as the phosphatidic acid pathway, and it is mainly associated with the liver and adipose tissue. All membrane-localized enzymes are coloured dark green in the image. First, dihydroxyacetone phosphate (or glycerone phosphate) from glycolysis is used by the cytosolic enzyme glycerol-3-phosphate dehydrogenase [NAD(+)] to synthesize sn-glycerol 3-phosphate. Second, the mitochondrial outer membrane enzyme glycerol-3-phosphate acyltransferase esterifies an acyl-group to the sn-1 position of sn-glycerol 3-phosphate to form 1-acyl-sn-glycerol 3-phosphate (lysophosphatidic acid or LPA). The next three steps are localized to the endoplasmic reticulum membrane. The enzyme 1-acyl-sn-glycerol-3-phosphate acyltransferase converts LPA into phosphatidic acid (1,2-diacyl-sn-glycerol 3-phosphate) by esterifying an acyl-group to the sn-2 position of the glycerol backbone. Next, magnesium-dependent phosphatidate phosphatase catalyzes the conversion of phosphatidic acid into diacylglycerol. Last, the enzyme diacylglycerol O-acyltransferase synthesizes triacylglycerol from diacylglycerol and a fatty acyl-CoA.

## Proteins
Glycerol-3-phosphate dehydrogenase [NAD(+)], cytoplasmic (Gpd1, P13707)

## Metabolites
Anteisopentacosanoyl-CoA; Coenzyme A; DG(a-25:0/i-24:0/0:0); Dihydroxyacetone phosphate; Glycerol 3-phosphate; Hydrogen Ion; Isotetracosanoyl-CoA; LysoPA(a-25:0/0:0); NAD; NADH; PA(a-25:0/i-24:0); Phosphate; TG(a-25:0/i-24:0/16:0); Water

## Reactions among these elements
1. Dihydroxyacetone phosphate + NADH => Glycerol 3-phosphate + NAD; catalyst: Glycerol-3-phosphate dehydrogenase [NAD(+)], cytoplasmic (Gpd1)
2. Anteisopentacosanoyl-CoA + Glycerol 3-phosphate => Coenzyme A + LysoPA(a-25:0/0:0); catalyst: Glycerol-3-phosphate acyltransferase (Gpam)
3. LysoPA(a-25:0/0:0) + Isotetracosanoyl-CoA => Coenzyme A + PA(a-25:0/i-24:0); catalyst: 1-Acyl-sn-glycerol-3-phosphate acyltransferase (Agpat2)
4. PA(a-25:0/i-24:0) + Water => DG(a-25:0/i-24:0/0:0) + Phosphate; catalyst: Phosphatidate phosphatase (Lpin1)

## References
PMID 3027100, PMID 3755721, PMID 3015943, PMID 1721057, PMID 16682971, PMID 16141072, PMID 9299423, PMID 14656967, PMID 15367102, PMID 11792863, PMID 11138012, PMID 9789033